# Cardiolipin Biosynthesis CL(22:5(4Z,7Z,10Z,13Z,16Z)/18:0/18:0/22:6(4Z,7Z,10Z,13Z,16Z,19Z)) (SMP0695412)

Organism: Rattus norvegicus
Category: Metabolite Pathway / Metabolic

## Description
Cardiolipin (CL) is an important component of the inner mitochondrial membrane where it constitutes about 20% of the total lipid composition. It is essential for the optimal function of numerous enzymes that are involved in mitochondrial energy metabolism (Wikipedia). Cardiolipin biosynthesis occurs mainly in the mitochondria, but there also exists an alternative synthesis route for CDP-diacylglycerol that takes place in the endoplasmic reticulum. This second route may supplement this pathway. All membrane-localized enzymes are coloured dark green in the image. First, dihydroxyacetone phosphate (or glycerone phosphate) from glycolysis is used by the cytosolic enzyme glycerol-3-phosphate dehydrogenase [NAD(+)] to synthesize sn-glycerol 3-phosphate. Second, the mitochondrial outer membrane enzyme glycerol-3-phosphate acyltransferase esterifies an acyl-group to the sn-1 position of sn-glycerol 3-phosphate to form 1-acyl-sn-glycerol 3-phosphate (lysophosphatidic acid or LPA). Third, the enzyme 1-acyl-sn-glycerol-3-phosphate acyltransferase converts LPA into phosphatidic acid (PA or 1,2-diacyl-sn-glycerol 3-phosphate) by esterifying an acyl-group to the sn-2 position of the glycerol backbone. PA is then transferred to the inner mitochondrial membrane to continue cardiolipin synthesis. Fourth, magnesium-dependent phosphatidate cytidylyltransferase catalyzes the conversion of PA into CDP-diacylglycerol. Fifth, CDP-diacylglycerol--glycerol-3-phosphate 3-phosphatidyltransferase synthesizes phosphatidylglycerophosphate (PGP). Sixth, phosphatidylglycerophosphatase and protein-tyrosine phosphatase dephosphorylates PGP to form phosphatidylglycerol (PG). Last, cardiolipin synthase catalyzes the synthesis of cardiolipin by transferring a phosphatidyl group from a second CDP-diacylglycerol to PG. It requires a divalent metal cation cofactor.

## References
PMID 15057822, PMID 22673903, PMID 15489334, PMID 15632090